iAF1260 (SergioPachonDotor/OptKnock-Threonine_Prod): tRNA charging
Organism: an organism or community that the file does not name
22 reactions.
The model file names no subsystems; reactions are grouped by the subsystem or pathway that their identifiers have in BiGG, VMH, KEGG or MetaCyc, so a group may be only a fragment of its pathway.

- L-Alanine + ATP + TRNA(Ala) → L-Alanyl-tRNA(Ala) + AMP + Diphosphate in the cytosol. Alanyl-tRNA synthetase (EC 6.1.1.7), no gene assigned.
- L-Arginine + ATP + TRNA(Arg) → AMP + L-Arginyl-tRNA(Arg) + Diphosphate in the cytosol. Arginyl-tRNA synthetase (EC 6.1.1.19), no gene assigned.
- L-Asparagine + ATP + TRNA Asn → AMP + L-Asparaginyl-tRNA(Asn) + Diphosphate in the cytosol. Asparaginyl-tRNA synthetase (EC 6.1.1.22), no gene assigned.
- L-Aspartate + ATP + TRNA(Asp) → AMP + L-Aspartyl-tRNA(Asp) + Diphosphate in the cytosol. Aspartyl-tRNA synthetase (EC 6.1.1.12, 6.1.1.23), no gene assigned.
- ATP + L-Cysteine + TRNA(Cys) → AMP + L-Cysteinyl-tRNA(Cys) + Diphosphate in the cytosol. Cysteinyl-tRNA synthetase (EC 6.1.1.15, 6.1.1.16), no gene assigned.
- ATP + L-Glutamine + TRNA(Gln) → AMP + L-Glutaminyl-tRNA(Gln) + Diphosphate in the cytosol. Glutaminyl-tRNA synthetase (EC 6.1.1.18), no gene assigned.
- ATP + Glycine + TRNA(Gly) → AMP + Glycyl-tRNA(Gly) + Diphosphate in the cytosol. Glycyl-tRNA synthetase (EC 6.1.1.14), no gene assigned.
- ATP + L-Histidine + TRNA(His) → AMP + L-Histidyl-tRNA(His) + Diphosphate in the cytosol. Histidyl-tRNA synthetase (EC 6.1.1.21), no gene assigned.
- ATP + L-Isoleucine + TRNA(Ile) → AMP + L-Isoleucyl-tRNA(Ile) + Diphosphate in the cytosol. Isoleucyl-tRNA synthetase (EC 6.1.1.5), no gene assigned.
- ATP + L-Leucine + TRNA(Leu) → AMP + L-Leucyl-tRNA(Leu) + Diphosphate in the cytosol. Leucyl-tRNA synthetase (EC 6.1.1.4), no gene assigned.
- ATP + L-Lysine + TRNA(Lys) → AMP + L-Lysine-tRNA (Lys) + Diphosphate in the cytosol. Lysyl-tRNA synthetase (EC 6.1.1.6), no gene assigned.
- ATP + L-Methionine + TRNA(Met) → AMP + L-Methionyl-tRNA (Met) + Diphosphate in the cytosol. Methionyl-tRNA synthetase (EC 6.1.1.10), no gene assigned.
- 10-Formyltetrahydrofolate + L-Methionyl-tRNA (Met) → N-Formylmethionyl-tRNA + H+ + 5,6,7,8-Tetrahydrofolate in the cytosol. Methionyl-tRNA formyltransferase (EC 2.1.2.9), no gene assigned.
- ATP + L-Phenylalanine + TRNA(Phe) → AMP + L-Phenylalanyl-tRNA(Phe) + Diphosphate in the cytosol. Phenylalanyl-tRNA synthetase (EC 6.1.1.20), no gene assigned.
- ATP + L-Proline + TRNA(Pro) → AMP + Diphosphate + L-Prolyl-tRNA(Pro) in the cytosol. Prolyl-tRNA synthetase (EC 6.1.1.15), no gene assigned.
- ATP + L-Serine + TRNA(Ser) → AMP + Diphosphate + L-Seryl-tRNA(Ser) in the cytosol. Seryl-tRNA synthetase (EC 6.1.1.11), no gene assigned.
- ATP + L-Serine + TRNA(SeCys) → AMP + Diphosphate + L-Seryl-tRNA(Sec) in the cytosol. Seryl-tRNA synthetase (selenocystein) (EC 6.1.1.11), no gene assigned.
- Selenophosphate + L-Seryl-tRNA(Sec) → H+ + Phosphate + L-Selenocysteinyl-tRNA(Sec) in the cytosol. Selenocysteine synthase (EC 2.9.1.1), no gene assigned.
- ATP + L-Threonine + TRNA(Thr) → AMP + Diphosphate + L-Threonyl-tRNA(Thr) in the cytosol. Threonyl-tRNA synthetase (EC 6.1.1.3), no gene assigned.
- ATP + TRNA(Trp) + L-Tryptophan → AMP + Diphosphate + L-Tryptophanyl-tRNA(Trp) in the cytosol. Tryptophanyl-tRNA synthetase (EC 6.1.1.2), no gene assigned.
- ATP + TRNA(Tyr) + L-Tyrosine → AMP + Diphosphate + L-Tyrosyl-tRNA(Tyr) in the cytosol. Tyrosyl-tRNA synthetase (EC 6.1.1.1), no gene assigned.
- ATP + TRNA(Val) + L-Valine → AMP + Diphosphate + L-Valyl-tRNA(Val) in the cytosol. Valyl-tRNA synthetase (EC 6.1.1.9), no gene assigned.